Organism: Escherichia coli K-12 MG1655
Source: ECMDB

Proteins
1-acyl-sn-glycerol-3-phosphate acyltransferase (plsC, b3018, P26647); Acyl carrier protein (acpP, b1094, P0A6A8); CDP-diacylglycerol--glycerol-3-phosphate 3-phosphatidyltransferase (pgsA, b1912, P0ABF8); Cardiolipin synthase (cls, b1249, P0A6H8); Glycerol-3-phosphate acyltransferase (plsB, b4041, P0A7A7); Glycerol-3-phosphate dehydrogenase [NAD(P)+] (gpsA, b3608, P0A6S7); Phosphatidate cytidylyltransferase (cdsA, b0175, P0ABG1); Phosphatidylglycerophosphatase A (pgpA, b0418, P18200); Phosphatidylglycerophosphatase B (pgpB, b1278, P0A924); Putative cardiolipin synthase ybhO (ybhO, b0789, P0AA84)

Metabolites
CDP-DG(10:0(3-OH)/19:0cycv8c); CL(10:0(3-OH)/19:0cycv8c/10:0(3-OH)/19:0cycv8c); Coenzyme A; Cytidine monophosphate; Cytidine triphosphate; DG(10:0(3-OH)/19:0cycv8c/0:0); DG(19:1(9Z)/18:1(9Z)/0:0); Dihydroxyacetone phosphate; Glycerol; Glycerol 3-phosphate; Hydrogen ion; LPA(18:1(9Z)/0:0); NADP; NADPH; Octadecenoyl-CoA (N-C18:1CoA); PG(10:0(3-OH)/19:0cycv8c); PGP(10:0(3-OH)/19:0cycv8c); Phosphate; Pyrophosphate; Stearoyl-CoA; Water

Reactions of these enzymes among the pathway's metabolites
1. Dihydroxyacetone phosphate + Hydrogen Ion + NADPH => NADP + Glycerol 3-phosphate; enzyme: Glycerol-3-phosphate dehydrogenase [NAD(P)+] (gpsA)

Pathway: phospholipid biosynthesis (CL(10:0(3-OH)/19:0cycv8c/10:0(3-OH)/19:0cycv8c)) (PW001908)